Path2Models BMID000000141577: Carbon fixation in photosynthetic organisms
Organism: Bordetella bronchiseptica (strain ATCC BAA-588 / NCTC 13252 / RB50)
22 reactions and 47 genes.
The model assigns no subsystems; reactions are grouped by the KEGG pathway of their KEGG reaction, so a group may be only a fragment of its pathway. Arrows are two-way because the pipeline did not curate directions.

1. D-fructose-1,6-bisphosphate D-glyceraldehyde-3-phosphate-lyase (glycerone-phosphate-forming), EC 4.1.2.13
   D-fructofuranose 1,6-bisphosphate(4-) <=> D-glyceraldehyde 3-phosphate + glycerone phosphate  (intracellular)
   Genes: BB1408 or MetaCyc_BB2000_MONOMER or MetaCyc_BB3958_MONOMER or MetaCyc_BB0080_MONOMER or MetaCyc_BB1049_MONOMER or MetaCyc_BB3078_MONOMER or MetaCyc_BB3305_MONOMER or MetaCyc_BB1532_MONOMER or MetaCyc_BB1408_MONOMER
   KEGG R01068, R01070

2. D-glyceraldehyde-3-phosphate:NAD+ oxidoreductase (phosphorylating), EC 1.2.1.12, 1.2.1.13, 1.2.1.59
   H(+) + NADH(2-) + 3-phosphonato-D-glyceroyl phosphate(4-) <=> D-glyceraldehyde 3-phosphate + NAD(+) + phosphate  (intracellular)
   Genes: BB1381 or MetaCyc_BB1381_MONOMER
   KEGG R01061

3. D-glyceraldehyde-3-phosphate aldose-ketose-isomerase, EC 5.3.1.1
   glycerone phosphate <=> D-glyceraldehyde 3-phosphate  (intracellular)
   Genes: BB3876 or MetaCyc_BB3876_MONOMER
   KEGG R01015

4. Sedoheptulose-7-phosphate:D-glyceraldehyde-3-phosphate glycolaldehyde transferase, EC 2.2.1.1
   sedoheptulose 7-phosphate(2-) + D-glyceraldehyde 3-phosphate <=> D-xylulose 5-phosphate(2-) + D-ribose 5-phosphate  (intracellular)
   Genes: BB1380 or MetaCyc_BB1380_MONOMER
   KEGG R01641

5. D-ribose-5-phosphate aldose-ketose-isomerase, EC 5.3.1.20, 5.3.1.6
   D-ribulose 5-phosphate(2-) <=> D-ribose 5-phosphate  (intracellular)
   Genes: BB3408 or MetaCyc_BB3408_MONOMER
   KEGG R01056

6. D-Ribulose-5-phosphate 3-epimerase, EC 5.1.3.1
   D-xylulose 5-phosphate(2-) <=> D-ribulose 5-phosphate(2-)  (intracellular)
   Genes: BB4624 or MetaCyc_BB4624_MONOMER
   KEGG R01529

7. ATP:D-ribulose-5-phosphate 1-phosphotransferase, EC 2.7.1.19
   H(+) + D-ribulose 1,5-bisphosphate(4-) + ADP <=> D-ribulose 5-phosphate(2-) + ATP  (intracellular)
   KEGG R01523

8. D-Fructose 6-phosphate:D-glyceraldehyde-3-phosphate glycolaldehyde transferase, EC 2.2.1.1
   D-xylulose 5-phosphate(2-) + D-erythrose 4-phosphate(2-) <=> D-glyceraldehyde 3-phosphate + beta-D-fructofuranose 6-phosphate(2-)  (intracellular)
   Genes: BB1380 or MetaCyc_BB1380_MONOMER
   KEGG R01067, R01830

9. D-glyceraldehyde-3-phosphate:NADP+ oxidoreductase (phosphorylating), EC 1.2.1.13, 1.2.1.59
   H(+) + 3-phosphonato-D-glyceroyl phosphate(4-) + NADPH <=> NADP(+) + D-glyceraldehyde 3-phosphate + phosphate  (intracellular)
   Genes: BB1381 or MetaCyc_BB1381_MONOMER
   KEGG R01063

10. (S)-Malate:NADP+ oxidoreductase(oxaloacetate-decarboxylating), EC 1.1.1.38, 1.1.1.39, 1.1.1.40, 4.1.1.3
   CO(2) + pyruvate + NADPH <=> NADP(+) + (S)-malate  (intracellular)
   Genes: BB0926 or BB1376 or BB3673 or MetaCyc_BB0926_MONOMER or MetaCyc_BB1376_MONOMER or MetaCyc_BB3673_MONOMER
   KEGG R00216

11. (S)-malate:NAD+ oxidoreductase, EC 1.1.1.299, 1.1.1.37, 1.1.1.38
   H(+) + NADH(2-) + oxaloacetate <=> NAD(+) + (S)-malate  (intracellular)
   Genes: BB3684 or MetaCyc_BB1997_MONOMER or MetaCyc_BB3684_MONOMER
   KEGG R00342

12. (S)-malate:NAD+ oxidoreductase (decarboxylating), EC 1.1.1.38, 1.1.1.39, 1.1.1.40, 4.1.1.3
   NAD(+) + (S)-malate <=> NADH(2-) + CO(2) + pyruvate  (intracellular)
   Genes: BB0926 or BB1376 or BB3673 or MetaCyc_BB3673_MONOMER
   KEGG R00214

13. phosphate:oxaloacetate carboxy-lyase (adding phosphate;phosphoenolpyruvate-forming), EC 4.1.1.31
   H(+) + oxaloacetate + phosphate <=> CO(2) + H2O + phosphoenolpyruvate  (intracellular)
   Genes: BB0420 or BB2434
   KEGG R00345

14. 3-phospho-D-glycerate carboxy-lyase (dimerizing; D-ribulose-1,5-bisphosphate-forming), EC 4.1.1.39
   2 H(+) + 2 3-phospho-D-glycerate <=> D-ribulose 1,5-bisphosphate(4-) + CO(2) + H2O  (intracellular)
   Genes: BB1035 or MetaCyc_BB1035_MONOMER
   KEGG R00024

15. ATP:oxaloacetate carboxy-lyase (transphosphorylating;phosphoenolpyruvate-forming), EC 4.1.1.49
   CO(2) + ADP + phosphoenolpyruvate <=> ATP + oxaloacetate  (intracellular)
   Genes: BB0420 or BB2434
   KEGG R00341

16. L-Aspartate:2-oxoglutarate aminotransferase, EC 2.6.1.1
   oxaloacetate + L-glutamate <=> 2-oxoglutarate + L-aspartate(1-)  (intracellular)
   Genes: BB1045 or BB3306 or BB3570 or BB4722 or MetaCyc_BB0687_MONOMER or MetaCyc_BB4722_MONOMER or MetaCyc_BB4736_MONOMER or MetaCyc_BB1045_MONOMER or MetaCyc_BB3306_MONOMER or MetaCyc_BB3570_MONOMER
   KEGG R00355

17. L-Alanine:2-oxoglutarate aminotransferase, EC 2.6.1.2
   pyruvate + L-glutamate <=> 2-oxoglutarate + L-alanine zwitterion  (intracellular)
   Genes: BB4671 or BB1045 or BB3306 or BB3570 or BB4722
   KEGG R00258

18. (S)-malate:NADP+ oxidoreductase, EC 1.1.1.299, 1.1.1.82
   H(+) + oxaloacetate + NADPH <=> NADP(+) + (S)-malate  (intracellular)
   Genes: BB3684
   KEGG R00343

19. D-Fructose-1,6-bisphosphate 1-phosphohydrolase, EC 3.1.3.11
   H2O + D-fructofuranose 1,6-bisphosphate(4-) <=> beta-D-fructofuranose 6-phosphate(2-) + phosphate  (intracellular)
   Genes: BB1929 or MetaCyc_BB1929_MONOMER
   KEGG R00762, R04780

20. Sedoheptulose 1,7-bisphosphate D-glyceraldehyde-3-phosphate-lyase, EC 4.1.2.-, 4.1.2.13
   D-erythrose 4-phosphate(2-) + glycerone phosphate <=> sedoheptulose 1,7-bisphosphate(4-)  (intracellular)
   Genes: BB1408
   KEGG R01829

21. Sedoheptulose 1,7-bisphosphate 1-phosphohydrolase, EC 3.1.3.11, 3.1.3.37
   sedoheptulose 7-phosphate(2-) + phosphate <=> sedoheptulose 1,7-bisphosphate(4-) + H2O  (intracellular)
   Genes: MetaCyc_BB1929_MONOMER
   KEGG R01845

22. ATP:3-phospho-D-glycerate 1-phosphotransferase, EC 2.7.2.3
   3-phosphonato-D-glyceroyl phosphate(4-) + ADP <=> 3-phospho-D-glycerate + ATP  (intracellular)
   Genes: BB1382 or MetaCyc_BB1382_MONOMER
   KEGG R01512

Genes: BB1408, MetaCyc_BB2000_MONOMER, MetaCyc_BB3958_MONOMER, MetaCyc_BB0080_MONOMER, MetaCyc_BB1049_MONOMER, MetaCyc_BB3078_MONOMER, MetaCyc_BB3305_MONOMER, MetaCyc_BB1532_MONOMER, MetaCyc_BB1408_MONOMER, BB1381, MetaCyc_BB1381_MONOMER, BB3876, MetaCyc_BB3876_MONOMER, BB1929, MetaCyc_BB1929_MONOMER, BB1382, MetaCyc_BB1382_MONOMER, BB3684, MetaCyc_BB1997_MONOMER, MetaCyc_BB3684_MONOMER, BB1380, MetaCyc_BB1380_MONOMER, BB3408, MetaCyc_BB3408_MONOMER, BB4624, MetaCyc_BB4624_MONOMER, BB1045, BB3306, BB3570, BB4722, MetaCyc_BB0687_MONOMER, MetaCyc_BB4722_MONOMER, MetaCyc_BB4736_MONOMER, MetaCyc_BB1045_MONOMER, MetaCyc_BB3306_MONOMER, MetaCyc_BB3570_MONOMER, BB0420, BB2434, BB0926, BB1376, BB3673, MetaCyc_BB0926_MONOMER, MetaCyc_BB1376_MONOMER, MetaCyc_BB3673_MONOMER, BB1035, MetaCyc_BB1035_MONOMER, BB4671